One subsystem of AGORA2 Staphylococcus aureus M0877, a genome-scale metabolic model of Staphylococcus aureus M0877, version 2.01: 9 reactions and 9 genes.

- Adenylyl-[ThiS protein] + S-sulfanylcysteine-[IscS protein] + NADPH <-> AMP + HS-[IscS protein] + NADP+ + Thiocarboxy-[ThiS protein] in the cytosol. tRNA uracil 4-sulfurtransferase, encoded by 1213730.3.1456_21.peg.
- ATP + L-cysteine + 1-deoxy-D-xylulose 5-phosphate + L-tyrosine -> 4-Hydroxy-benzyl alcohol + 4-Methyl-5-(2-phosphoethyl)-thiazole + L-alanine + AMP + CO2 + H2O + H+ + Diphosphate in the cytosol. thiazole phosphate synthesis, encoded by unknown gene and B466_RS11770 and unknown genes.
- 2-Methyl-4-amino-5-hydroxymethylpyrimidine diphosphate + 4-Methyl-5-(2-phosphoethyl)-thiazole + H+ -> Diphosphate + Thiamin monophosphate in the cytosol. thiamine-phosphate diphosphorylase (EC 2.5.1.3), encoded by B466_RS09485.
- 2-Methyl-4-amino-5-hydroxymethylpyrimidine diphosphate + 4-Methyl-5-[2-(phosphonooxy)ethyl]-1,3-thiazole-2-carboxylate + 2 H+ <-> CO2 + Diphosphate + Thiamin monophosphate in the cytosol. Thiamine-phosphate diphosphorylase, encoded by 1213730.3.1103_5.peg.
- ATP + Thiamin -> AMP + H+ + Thiamine diphosphate in the cytosol. Thiamin Pyrophosphokinase (Ec 2.7.6.2), encoded by B466_RS13760.
- H2O + Thiamin -> 4-Amino-5-hydroxymethyl-2-methylpyrimidine + 4-Methyl-5-(2-hydroxyethyl)-thiazole + H+ in the cytosol. thiaminase (EC 3.5.99.2), encoded by B466_RS09470.
- 4-Amino-5-hydroxymethyl-2-methylpyrimidine + ATP -> 4-Amino-2-methyl-5-phosphomethylpyrimidine + ADP + H+ in the cytosol. hydroxymethylpyrimidine kinase (ATP) (EC 2.7.1.49), encoded by B466_RS09475.
- 4-Amino-2-methyl-5-phosphomethylpyrimidine + ATP -> 2-Methyl-4-amino-5-hydroxymethylpyrimidine diphosphate + ADP in the cytosol. phosphomethylpyrimidine kinase (EC 2.7.4.7), encoded by 1213730.3.1101_18.peg.
- 4-Methyl-5-(2-hydroxyethyl)-thiazole + ATP -> 4-Methyl-5-(2-phosphoethyl)-thiazole + ADP + H+ in the cytosol. hydroxyethylthiazole kinase (EC 2.7.1.50), encoded by B466_RS09480.

Genes: B466_RS09480, B466_RS09475, 1213730.3.1101_18.peg, 1213730.3.1456_21.peg, B466_RS11770, B466_RS13760, B466_RS09470, B466_RS09485, 1213730.3.1103_5.peg

Subsystem: Thiamine metabolism